EMBL GEMs Paenibacillus daejeonensis DSM 15491: Nucleotide Metabolism
Organism: Paenibacillus daejeonensis DSM 15491
3 reactions and 3 genes.
The model file names no subsystems; reactions are grouped by the subsystem or pathway that their identifiers have in BiGG, VMH, KEGG or MetaCyc, so a group may be only a fragment of its pathway.

1. Adenylate kinase (Inorganic triphosphate), EC 2.7.4.3
   AMP + Inorganic triphosphate ⇌ ADP + Diphosphate  (cytosol)
   Genes: WP_020620157.1

2. CTP synthase  NH3, EC 6.3.4.2
   ATP + Ammonium + UTP → ADP + CTP + 2 H+ + Phosphate  (cytosol)
   Genes: WP_020618509.1

3. 5-Methylcytosine aminohydrolase, EC 3.5.4.1
   H+ + H2O + 5-Methylcytosine ⇌ Ammonium + Thymine  (cytosol)
   Genes: WP_020618202.1

Genes: WP_020620157.1, WP_020618509.1, WP_020618202.1